A KEGG organism pathway
Organism: Poecilia mexicana (shortfin molly) (Eukaryotes > Animals > Fishes > other Teleostei)
The steps and any description are KEGG's general ones. This genome's genes are matched to them by orthology.

Reactions:
  Sulfate => Adenylyl sulfate. ATP + Sulfate <=> Diphosphate + Adenylyl sulfate (R00529, EC 2.7.7.4). Catalysed by 3'-phosphoadenosine 5'-phosphosulfate synthase: 106929125, papss1 (106930853).
  Adenylyl sulfate => 3'-Phosphoadenylyl sulfate. ATP + Adenylyl sulfate <=> ADP + 3'-Phosphoadenylyl sulfate (R00509, EC 2.7.1.25). Catalysed by 3'-phosphoadenosine 5'-phosphosulfate synthase: 106929125, papss1.

This pathway is Sulfur cycle - Poecilia mexicana (shortfin molly).
KEGG pathway pmei01320
Class: Pathway map
